Methylocystis (asaldivar93/cobra): Reactions with no subsystem (part 3 of 5)
Organism: an organism or community that the file does not name
1130 reactions and 2665 genes.

415. _DEPHOSPHOCOAKIN_RXN
   Dephospho-CoA + ATP → H+ + CoA + ADP  (cytosol)
   Genes: AT2G27490 or YDR196C or HS00931 or EG12312

416. _CDPDIGLYSYN_RXN
   CTP + a 1,2-diacyl-sn-glycerol 3-phosphate + H+ ⇌ CDP-diacylglycerol(2-) + Diphosphate  (cytosol)
   Genes: AT1G62430 or AT5G04490 or HS08895 or HS02232 or G-44706 or EG10139

417. _PHOSPHAGLYPSYN_RXN
   CDP-diacylglycerol(2-) + Glycerol 3-phosphate ⇌ CMP + Phosphatidylglycerophosphate (Ecoli) + H+  (cytosol)
   Genes: AT2G39290 or AT3G55030 or HS01560 or G-44705 or EG10706

418. _PGPPHOSPHA_RXN
   Phosphatidylglycerophosphate (Ecoli) + H2O ⇌ 1,2-diacyl-sn-glycero-3-phospho-(1'-sn-glycerol) + Phosphate  (cytosol)
   Genes: G-44708 or EG10705 or EG11371 or EG10704

419. _RXN0_7012
   1,2-diacyl-sn-glycero-3-phospho-(1'-sn-glycerol) + L-1-PHOSPHATIDYL-ETHANOLAMINE ⇌ Cardiolipin + Ethanolamine  (cytosol)
   Genes: G6551

420. _BM_Phospholipids
   8e-06 Phosphatidylserine + 0.000107006 L-1-PHOSPHATIDYL-ETHANOLAMINE + 3.5e-06 16:1 + 1.1e-05 Cardiolipin + 3.46667e-05 1,2-diacyl-sn-glycero-3-phospho-(1'-sn-glycerol) → Phospholipids  (cytosol)

421. _CARDIOLIPSYN_RXN
   2 1,2-diacyl-sn-glycero-3-phospho-(1'-sn-glycerol) → Cardiolipin + Glycerol  (cytosol)
   Genes: G6406 or EG11608

422. _PHOSPHASERSYN_RXN
   CDP-diacylglycerol(2-) + L-Serine ⇌ CMP + Phosphatidylserine + H+  (cytosol)
   Genes: G-9858 or G-11081 or EG10781

423. _PHOSPHASERDECARB_RXN
   Phosphatidylserine + H+ ⇌ L-1-PHOSPHATIDYL-ETHANOLAMINE + CO2  (cytosol)
   Genes: HS01985 or AT5G57190 or AT4G25970 or AT4G16700 or EG10775

424. _RXN_12239
   CTP + (6S)-5-acetamido-6-[(1R,2R)-1-acetamido-2-hydroxypropyl]-3,5-dideoxy-alpha-L-threo-hex-2-ulopyranosonate → CMP-N,N-diacetyllegionaminate + Diphosphate  (cytosol)
   Genes: G-12623 or G-15418

425. _RXN_12195
   H2O + CTP → H+ + Phosphate + CDP  (cytosol)
   Genes: HS06064 or G-15527

426. _CDPKIN_RXN
   CDP + ATP → CTP + ADP  (cytosol)
   Genes: HS04463 or HS00300 or AT4G09320 or YKL067W or EG10650 or EG10032

427. _27739_RXN
   H+ + Glycerol 3-phosphate + CTP ⇌ CDPglycerol + Diphosphate  (cytosol)
   Genes: BSU35740 or G-44668 or G-44685

428. _BM_RNA
   4.13333e-05 ATP + 6.75257e-05 UTP + 6.78765e-05 CTP + 8.75243e-05 GTP → RNA  (cytosol)

429. _RXN_11832
   ATP + CMP ⇌ ADP + CDP  (cytosol)
   Genes: G-180 or HS08663 or AT5G26667 or YKL024C or EG11265

430. _RXN_8953
   GDP-4-dehydro-6-deoxy-D-mannose + L-Glutamate ⇌ GDP-4-amino-4,6-dideoxy-alpha-D-mannose(1-) + 2-Oxoglutarate  (cytosol)
   Genes: G-10346

431. _GLUTAMATE_DEHYDROGENASE_NADP__RXN
   NADH + 2-Oxoglutarate + Ammonia + H+ → NAD+ + H2O + L-Glutamate  (cytosol)
   Genes: G-205 or HS07548 or HS00018 or G-11934

432. _RXN_8954
   GDP-4-dehydro-6-deoxy-D-mannose + L-Glutamate → 2-GDP-(2S,3S,6R)-3-hydroxy-5-amino-6-methyl-3,6-dihydro-2H-pyran + 2-Oxoglutarate + H2O + H+  (cytosol)
   Genes: G-10352

433. _PUTTRANSAM_RXN
   Putrescine + 2-Oxoglutarate → 4-Aminobutanal + L-Glutamate  (cytosol)
   Genes: G7596

434. _AMINOBUTDEHYDROG_RXN
   4-Aminobutanal + NAD+ + H2O → 4-Aminobutanoate + NADH + 2 H+  (cytosol)
   Genes: G-5 or AT3G48170 or HS06992 or EG10036 or G6755

435. _RXN0_3901
   Putrescine + L-Glutamate + ATP ⇌ H+ + N(5)-(4-aminobutyl)-L-glutamine + ADP + Phosphate  (cytosol)
   Genes: G6644

436. _RXN0_3921
   N(5)-(4-aminobutyl)-L-glutamine + H2O + O2 → Gamma-glutamyl-gamma-butyraldehyde + Hydrogen peroxide + Ammonia  (cytosol)
   Genes: EG11822

437. _RXN0_3922
   Gamma-glutamyl-gamma-butyraldehyde + NAD+ + H2O → Gamma-glutamyl-gamma aminobutyric acid + NADH + 2 H+  (cytosol)
   Genes: EG10036

438. _RXN0_3942
   Gamma-glutamyl-gamma aminobutyric acid + H2O → L-Glutamate + 4-Aminobutanoate  (cytosol)
   Genes: G6645

439. _GLUTCYSLIG_RXN
   L-Glutamate + L-Cysteine + ATP ⇌ Gamma-L-Glutamyl-L-cysteine + ADP + Phosphate + H+  (cytosol)
   Genes: G-7664 or G-7663 or HS00434 or HS00071 or AT4G23100 or G-14594 or G-15982 or G-63034 or EG10418

440. _GLUTATHIONE_SYN_RXN
   Glycine + Gamma-L-Glutamyl-L-cysteine + ATP ⇌ Reduced glutathione + ADP + Phosphate + H+  (cytosol)
   Genes: HS02174 or G-7662 or AT5G27380 or G-63035 or EG10419

441. _RXN_2961
   Formaldehyde + Reduced glutathione ⇌ Hydroxymethylglutathione  (cytosol)
   Genes: G-3142

442. _RXN_2962
   Hydroxymethylglutathione + NAD+ → S-Formylglutathione + NADH + H+  (cytosol)
   Genes: G-3141 or G-3121 or YDL168W or HS10601 or EG50010

443. _S_FORMYLGLUTATHIONE_HYDROLASE_RXN
   S-Formylglutathione + H2O → H+ + Formate + Reduced glutathione  (cytosol)
   Genes: G-3143 or EG12026 or G6208

444. _GLYOXI_RXN
   Methylglyoxal + Reduced glutathione → (R)-S-Lactoylglutathione  (cytosol)
   Genes: YML004C or G-9881 or G6891

445. _GLYOXII_RXN
   (R)-S-Lactoylglutathione + H2O → H+ + Reduced glutathione + D-Lactate  (cytosol)
   Genes: YDR272W or EG12026 or G6475 or G6099

446. _RXN_15217
   H+ + 2-GDP-(2S,3S,6R)-3-hydroxy-5-amino-6-methyl-3,6-dihydro-2H-pyran ⇌ 2-GDP-(2S,3S,6R)-3-hydroxy-5-imino-6-methyloxane  (cytosol)

447. _RXN_15218
   2-GDP-(2S,3S,6R)-3-hydroxy-5-imino-6-methyloxane + H2O ⇌ ACAXSHCRYZSKNE-FFJBUIDMSA-L + Ammonia  (cytosol)

448. _RXN_8955
   ACAXSHCRYZSKNE-FFJBUIDMSA-L + NADH + H+ ⇌ GDP-beta-L-colitose + NAD+  (cytosol)
   Genes: G-10353

449. _PDXJ_RXN
   1-Amino-3-(phosphohydroxy)propan-2-one + 1-deoxy-D-xylulose 5-phosphate → H+ + Pyridoxine 5'-phosphate + Phosphate + 2 H2O  (cytosol)
   Genes: EG10693

450. _PNPOXI_RXN
   O2 + Pyridoxine 5'-phosphate → Hydrogen peroxide + Pyridoxal 5'-phosphate  (cytosol)
   Genes: G-15540 or YBR035C or HS03105 or EG11487

451. _2131_RXN
   Pyruvate + (S)-Methylmalonyl-CoA → Oxaloacetate + Propanoyl-CoA  (cytosol)
   Genes: G-14763 or G-14762 or G-14761

452. _2_METHYLCITRATE_SYNTHASE_RXN
   Propanoyl-CoA + H2O + Oxaloacetate ⇌ (2S,3S)-2-hydroxybutane-1,2,3-tricarboxylic acid + CoA + H+  (cytosol)
   Genes: G-479 or G-10391 or G6198

453. _RXN_8979
   (2S,3S)-2-hydroxybutane-1,2,3-tricarboxylic acid ⇌ H2O + (2E)-but-2-ene-1,2,3-tricarboxylic acid  (cytosol)
   Genes: G-10386

454. _RXN_8977
   (2E)-but-2-ene-1,2,3-tricarboxylic acid → Cis-2-Methylaconitate  (cytosol)
   Genes: G-10387

455. _42199_RXN
   Cis-2-Methylaconitate + H2O ⇌ (2S,3R)-3-Hydroxybutane-1,2,3-tricarboxylate  (cytosol)
   Genes: G-10384 or G-10385 or EG12316

456. _METHYLISOCITRATE_LYASE_RXN
   (2S,3R)-3-Hydroxybutane-1,2,3-tricarboxylate ⇌ Succinate + Pyruvate  (cytosol)
   Genes: G-507 or G-10392 or G6196

457. _L_LACTATE_DEHYDROGENASE_RXN
   Pyruvate + NADH + H+ ⇌ L-Lactate + NAD+  (cytosol)
   Genes: G-214 or G-152 or G-6661 or G-9036 or G-9948 or G-9976

458. _PYRUVATE_CARBOXYLASE_RXN
   Pyruvate + Bicarbonate + ATP → H+ + Oxaloacetate + ADP + Phosphate  (cytosol)
   Genes: G-7701 or G-11109 or G-11110 or G-10390 or G-11108 or G-11107 or HS10697

459. _RXN_7743
   Acetyl-CoA + Pyruvate + H2O → H+ + (2R)-2-Hydroxy-2-methylbutanedioate + CoA  (cytosol)
   Genes: G-9230 or G-9235

460. _R_2_METHYLMALATE_DEHYDRATASE_RXN
   (2R)-2-Hydroxy-2-methylbutanedioate ⇌ Citraconate + H2O  (cytosol)
   Genes: G-9233 or G-9232 or G-10404 or G-10403

461. _RXN_7744
   Citraconate + H2O ⇌ D-erythro-3-Methylmalate  (cytosol)
   Genes: G-9233 or G-9232 or G-10404 or G-10403

462. _RXN_7745
   D-erythro-3-Methylmalate + NAD+ → 2-Oxobutanoate + CO2 + NADH  (cytosol)
   Genes: G-9234 or G-10405

463. _ACETOLACTSYN_RXN
   H+ + 2 Pyruvate → (S)-2-Acetolactate + CO2  (cytosol)
   Genes: G-6663 or G-9238 or G-9236 or G-11666 or G-34518 or G-34519 or EG10501 or G8221 or EG10502 or EG10494 or EG10499 or EG10500

464. _ACETOLACTREDUCTOISOM_RXN
   (S)-2-Acetolactate + NADPH + H+ → (R)-2,3-Dihydroxy-3-methylbutanoate + NADP+  (cytosol)
   Genes: G-34522 or EG10495

465. _DIHYDROXYISOVALDEHYDRAT_RXN
   (R)-2,3-Dihydroxy-3-methylbutanoate → 3-Methyl-2-oxobutanoate + H2O  (cytosol)
   Genes: G-9240 or G-34523 or EG10496

466. _3_CH3_2_OXOBUTANOATE_OH_CH3_XFER_RXN
   3-Methyl-2-oxobutanoate + 5,10-Methylenetetrahydrofolate + H2O ⇌ 2-Dehydropantoate + 5,6,7,8-Tetrahydrofolate  (cytosol)
   Genes: AT2G46110 or AT3G61530 or YBR176W or EG11675

467. _2_DEHYDROPANTOATE_REDUCT_RXN
   H+ + 2-Dehydropantoate + NADPH ⇌ (R)-Pantoate + NADP+  (cytosol)
   Genes: G-16015 or EG10495 or G6239

468. _PANTOATE_BETA_ALANINE_LIG_RXN
   Beta-Alanine + (R)-Pantoate + ATP → H+ + (R)-Pantothenate + Diphosphate + AMP  (cytosol)
   Genes: G-7143 or AT5G48840 or YIL145C or EG11746

469. _PANTOTHENATE_KIN_RXN
   (R)-Pantothenate + ATP ⇌ H+ + D-4'-Phosphopantothenate + ADP  (cytosol)
   Genes: AT1G60440 or AT4G32180 or YDR531W or HS07852 or HS04372 or HS13177 or HS08249 or HP0862 or EG10922

470. _RXN_2881
   Formaldehyde + 5,6,7,8-Tetrahydrofolate → 5,10-Methylenetetrahydrofolate + H2O  (cytosol)

471. _RXN_7643
   3-Methyl-2-oxobutanoate + H+ → 2 methylpropanal + CO2  (cytosol)
   Genes: G-10082 or YGR087C or YLR134W or YLR044C

472. _RXN_7657
   H+ + 2 methylpropanal + NADH ⇌ Isobutyl alcohol + NAD+  (cytosol)
   Genes: YDL168W or YOL086C or YMR303C or YMR083W or YGL256W or YBR145W

473. _2_ISOPROPYLMALATESYN_RXN
   3-Methyl-2-oxobutanoate + Acetyl-CoA + H2O ⇌ H+ + 3-Carboxy-3-hydroxy-4-methylpentanoate + CoA  (cytosol)
   Genes: EG11226

474. _3_ISOPROPYLMALISOM_RXN
   3-Carboxy-3-hydroxy-4-methylpentanoate ⇌ 2-Isopropylmaleate + H2O  (cytosol)
   Genes: G-9233 or G-9232 or G-10404 or G-10403 or G-14983

475. _RXN_8991
   2-Isopropylmaleate + H2O ⇌ 3-Carboxy-2-hydroxy-4-methylpentanoate  (cytosol)
   Genes: G-9233 or G-9232 or G-10404 or G-10403

476. _3_ISOPROPYLMALDEHYDROG_RXN
   3-Carboxy-2-hydroxy-4-methylpentanoate + NAD+ ⇌ 3-Carboxy-4-methyl-2-oxopentanoate + NADH + H+  (cytosol)
   Genes: YCL018W or AT5G14200 or G-9234 or G-10405 or G-16018 or G6986 or EG11577

477. _RXN_7800
   H+ + 3-Carboxy-4-methyl-2-oxopentanoate → 4-Methyl-2-oxopentanoate + CO2  (cytosol)
   Genes: YCL018W or AT5G14200 or G-9234 or G-10405 or G-16018 or G6986 or EG11577

478. _ACETOLACTATE_DECARBOXYLASE_RXN
   H+ + (S)-2-Acetolactate → R Acetoin + CO2  (cytosol)
   Genes: G-6681 or G-6682 or G-15409

479. _VALINE_PYRUVATE_AMINOTRANSFER_RXN
   Pyruvate + L-Valine → L-Alanine + 3-Methyl-2-oxobutanoate  (cytosol)
   Genes: EG10107

480. _BM_Intracellular_Metabolites
   1e-06 D-Ribose 5-phosphate + 1e-06 1,6-di-O-phosphono-beta-D-fructofuranose + 3e-06 Beta-D-Fructose 6-phosphate + 3e-06 Glyceraldehyde 3-phosphate + 1.5e-07 6-Phospho-D-gluconate + 3e-09 2-Dehydro-3-deoxy-D-gluconate 6-phosphate + 6e-06 3-Phospho-D-glycerate + 5e-06 Phosphoenolpyruvate + 1.5e-05 Pyruvate + 1e-07 Acetyl-CoA + 2e-06 Succinate + 4e-06 L-Malate + 1e-06 Fumarate + 1e-06 Citrate + 1e-06 (R)-Glycerate + 2.9e-05 Diphosphate → Intracellular_Metabolites  (cytosol)

481. _SUCCCOASYN_RXN
   Succinate + CoA + ATP ⇌ Succinyl-CoA + ADP + Phosphate  (cytosol)
   Genes: G-10133 or G-10132 or G-10138 or G-10137 or HS08877 or HS06116 or G185E-5106 or G185E-5107 or G-18025 or G-18026 or EG10981 or EG10982

482. _METHYLMALONYL_COA_MUT_RXN
   Succinyl-CoA ⇌ (R)-Methylmalonyl-CoA  (cytosol)
   Genes: G-9958 or G-9957 or G-10362 or G-10487 or G-10486 or G-15077 or G-15078 or HS07322 or EG11444

483. _METHYLMALONYL_COA_EPIM_RXN
   (R)-Methylmalonyl-CoA ⇌ (S)-Methylmalonyl-CoA  (cytosol)
   Genes: G-9956 or G-10485 or G-15072 or HS13124 or G-43891

484. _RXN_3641
   3-Oxoadipyl-CoA + CoA ⇌ Succinyl-CoA + Acetyl-CoA  (cytosol)
   Genes: G-2292 or G-9823 or G-12263 or G6718

485. _R102_RXN
   L-2,4-Diaminobutanoate + Acetyl-CoA ⇌ H+ + (2S)-2-azaniumyl-4-acetamidobutanoate + CoA  (cytosol)
   Genes: G-131

486. _R103_RXN
   (2S)-2-azaniumyl-4-acetamidobutanoate → Ectoine + H2O  (cytosol)
   Genes: G-132

487. _BM_Ectoine
   0.000106 Ectoine → Ectoine  (cytosol)

488. _RXN_2802
   2 Acetyl-CoA + CO2 + ETF-Oxidized + 2 NADPH + 2 H+ → CoA + ETF-Reduced + Glyoxylate + 2 NADP+ + Propanoyl-CoA  (cytosol) Closed in the default model.

489. _SERINE_GLYOXYLATE_AMINOTRANSFERASE_RXN
   Glyoxylate + L-Serine ⇌ Glycine + Hydroxypyruvate  (cytosol)
   Genes: G-3301 or G-3286 or AGT1

490. _5_AMINOLEVULINIC_ACID_SYNTHASE_RXN
   H+ + Glycine + Succinyl-CoA → CO2 + CoA + 5-Amino-4-oxopentanoate  (cytosol)
   Genes: G-9025 or G-10074 or HS08311 or HS00424 or G-34494

491. _GLYRIBONUCSYN_RXN
   5-Phospho-beta-D-ribosylamine + ATP + Glycine ⇌ H+ + ADP + Phosphate + N1-(5-Phospho-D-ribosyl)glycinamide  (cytosol)
   Genes: YGL234W or HS08358 or EG10792

492. _GLYCINE__TRNA_LIGASE_RXN
   TRNA(Gly) + Glycine + ATP ⇌ Glycyl-tRNA(Gly) + Diphosphate + AMP  (cytosol)
   Genes: EG10409 or EG10410

493. _HYDROXYPYRUVATE_REDUCTASE_RXN
   Hydroxypyruvate + NADH + H+ ⇌ (R)-Glycerate + NAD+  (cytosol)
   Genes: G-2881 or G-3341 or HS06275 or AT1G12550 or AT1G79870

494. _GKI_RXN
   (R)-Glycerate + ATP → H+ + D-Glycerate 2-phosphate + ADP  (cytosol)
   Genes: G-80400 or G-3281 or G-11773 or G6283 or EG11175

495. _TSA_REDUCT_RXN
   2 Hydroxy 3 oxopropanoate + NADH + H+ ⇌ (R)-Glycerate + NAD+  (cytosol)
   Genes: EG11176

496. _GLYCERATE_DEHYDROGENASE_RXN
   H+ + Hydroxypyruvate + NADH ⇌ (R)-Glycerate + NAD+  (cytosol)
   Genes: AT1G68010

497. _GLY3KIN_RXN
   (R)-Glycerate + ATP → H+ + 3-Phospho-D-glycerate + ADP  (cytosol)
   Genes: AT1G80380 Closed in the default model.

498. _MALYL_COA_LYASE_RXN
   (3S)-3-Carboxy-3-hydroxypropanoyl-CoA ⇌ Glyoxylate + Acetyl-CoA  (cytosol)
   Genes: G-2882 or G-10359 or G-10372 or G-12545 or G-54992 or G-12554

499. _RXN_8889
   Acetyl-CoA + Gamma-hydroxybutyrate → Acetate + 4-Hydroxybutanoyl-CoA  (cytosol)
   Genes: G-10254 or G-10270

500. _RXN_8890
   4-Hydroxybutanoyl-CoA → Crotonoyl-CoA + H2O  (cytosol)
   Genes: G-54996 or G-10490 or G-10271

501. _RXN_8957
   Crotonoyl-CoA + CO2 + NADPH → (2S)-2-ethylmalonyl-CoA + NADP+  (cytosol)
   Genes: G-10363 or G-54993

502. _RXN_16391
   (2S)-2-ethylmalonyl-CoA → (2R)-ethylmalonyl-CoA  (cytosol)
   Genes: G-43891

503. _RXN_8958
   (2R)-ethylmalonyl-CoA → (2S)-methylsuccinyl-CoA  (cytosol)
   Genes: G-43890

504. _RXN_8959
   (2S)-methylsuccinyl-CoA + ETF-Oxidized + H+ → 2-methylfumaroyl-CoA + ETF-Reduced  (cytosol)
   Genes: G-43889

505. _RXN_8960
   2-methylfumaroyl-CoA + H2O ⇌ L-erythro-3-methylmalyl-CoA  (cytosol)
   Genes: G-10358 or G-12550 or G-15079

506. _RXN_8961
   L-erythro-3-methylmalyl-CoA ⇌ Glyoxylate + Propanoyl-CoA  (cytosol)
   Genes: G-10359 or G-10372 or G-12545 or G-54992

507. _PTAALT_RXN
   Propanoyl-CoA + Phosphate ⇌ Propanoyl phosphate + CoA  (cytosol)
   Genes: STM2047 or EG20173

508. _PROPKIN_RXN
   ADP + Propanoyl phosphate → ATP + CH3-CH2-COO(-)  (cytosol)
   Genes: STM2057 or EG10027 or EG11172

509. _PROPIONYL_COA_CARBOXY_RXN
   ATP + Propanoyl-CoA + Bicarbonate → H+ + (S)-Methylmalonyl-CoA + Phosphate + ADP  (cytosol)
   Genes: G-6602 or G-6601 or G-10361 or G-10360 or G-10369 or G-10368 or G-10367 or G-10474 or G-10475 or G-10476 or G-12553 or G-15070 or G-15071 or HS03736 or HS10893

510. _ACETYL_COA_ACETYLTRANSFER_RXN
   2 Acetyl-CoA ⇌ Acetoacetyl-CoA + CoA  (cytosol)
   Genes: EG11672 or G-44561 or G-17752 or AT5G48230 or AT5G47720 or G-14620 or G-15031 or G-10356 or G-10255 or HS01167 or HS04399 or G-9968 or YPL028W or G-96 or G-80394 or G-80637

511. _RXN_12235
   CPD-13163 + Acetyl-CoA ⇌ H+ + GDP-2,4-diacetamido-2,4,6-trideoxy-alpha-D-glucopyranose(2-) + CoA  (cytosol)
   Genes: G-12620

512. _RXN_12236
   GDP-2,4-diacetamido-2,4,6-trideoxy-alpha-D-glucopyranose(2-) + H2O → 2,4-diacetamido-2,4,6-trideoxy-alpha-D-mannopyranose + GDP + H+  (cytosol)
   Genes: G-12621

513. _RXN_12238
   2,4-diacetamido-2,4,6-trideoxy-alpha-D-mannopyranose + Phosphoenolpyruvate + H2O → (6S)-5-acetamido-6-[(1R,2R)-1-acetamido-2-hydroxypropyl]-3,5-dideoxy-alpha-L-threo-hex-2-ulopyranosonate + Phosphate  (cytosol)
   Genes: G-12622 or G-15417

514. _RXN_8807
   Succinate + Acetyl-CoA → Succinyl-CoA + Acetate  (cytosol)
   Genes: G-10131 or G-10253 or G-15976 or G-17807

515. _3_OXOADIPATE_COA_TRANSFERASE_RXN
   Succinyl-CoA + 3-Oxoadipate → Succinate + 3-Oxoadipyl-CoA  (cytosol)
   Genes: G-2291 or G-2290

516. _RXN0_2044
   (3S)-3-Hydroxyadipyl-CoA + NAD+ ⇌ H+ + 3-Oxoadipyl-CoA + NADH  (cytosol)
   Genes: G6716

517. _TDPFUCACTRANS_RXN
   UIVJXHWSIFBBCY-FQLHZTMTSA-M + Acetyl-CoA ⇌ H+ + YHXQWYBLXUELDA-HYPDDMKDSA-L + CoA  (cytosol)
   Genes: EG11455

518. _RXN0_6512
   3-oxo-5,6-dehydrosuberyl-CoA + CoA ⇌ (E)-3,4-dehydroadipoyl-CoA + Acetyl-CoA  (cytosol)
   Genes: G-12263 or HS00752 or YIL160C or G6718

519. _231180_RXN
   Acetyl-CoA + Malonyl-[acyl-carrier protein] + H+ ⇌ an acetoacetyl-[acp] + CoA + CO2  (cytosol)
   Genes: G-8322 or G185E-6762 or G-15300 or EG10277

520. _HOMOSERINE_O_ACETYLTRANSFERASE_RXN
   L-Homoserine + Acetyl-CoA ⇌ O Acetyl L homoserine + CoA  (cytosol)
   Genes: YNL277W or G-7084 or G-7144 or G-15490

521. _ACETYLHOMOSER_CYS_RXN
   O Acetyl L homoserine + Hydrogen sulfide → H+ + L-Homocysteine + Acetate  (cytosol)
   Genes: YLR303W or G-7085 or G18NG-10215

522. _HOMOCYSMET_RXN
   5 Methyltetrahydropteroyltri L glutamate + L-Homocysteine → Tetrahydropteroyltri L glutamate + L-Methionine  (cytosol)
   Genes: YER091C or G-7121 or AT5G17920 or AT3G03780 or G-9131 or G18NG-10711 or G-11130 or EG10584

523. _RXN_13589
   (2S,3S,4R,5R,6R)-5-(acetylamino)-4-ammonio-6-({[({[(2R,3S,4R,5R)-5-(2,4-dioxo-3,4-dihydropyrimidin-1(2H)-yl)-3,4-dihydroxytetrahydrofuran-2-yl]methoxy}phosphinato)oxy]phosphinato}oxy)-3-hydroxytetrahydro-2H-pyran-2-carboxylate + Acetyl-CoA ⇌ GZLIMKLKXDFTJR-LTMKHLKMSA-N + CoA + H+  (cytosol)
   Genes: G-15295

524. _51323_RXN
   GZLIMKLKXDFTJR-LTMKHLKMSA-N ⇌ GZLIMKLKXDFTJR-ZVWGYSLJSA-N  (cytosol)
   Genes: G-15296

525. _SERINE_O_ACETTRAN_RXN
   L-Serine + Acetyl-CoA ⇌ O-Acetyl-L-serine + CoA  (cytosol)
   Genes: AT3G13110 or AT1G55920 or AT5G56760 or G-16007 or EG10187

526. _ACSERLY_RXN
   O-Acetyl-L-serine + Hydrogen sulfide → L-Cysteine + Acetate + H+  (cytosol)
   Genes: AT4G14880 or AT2G43750 or AT3G59760 or G-16008 or G-58359 or EG10193 or EG10192

527. _CYSTEINE__TRNA_LIGASE_RXN
   TRNA(Cys) + L-Cysteine + ATP ⇌ L-Cysteinyl-tRNA(Cys) + Diphosphate + AMP  (cytosol)
   Genes: EG10196

528. _RXN_12588
   Unsulfurated-Sulfur-Acceptors + L-Cysteine → L-Alanine + S-sulfanyl-[sulfur acceptor]  (cytosol)
   Genes: G6906 or G3O-29283 or BSU29590 or HS01304 or G7325

529. _RXN_2425
   (E)-3,4-dehydroadipoyl-CoA + H2O ⇌ (3S)-3-Hydroxyadipyl-CoA  (cytosol)
   Genes: G-12264

530. _RXN_2424
   3'-phosphoadenosine 5'-{3-[(3R)-4-({3-[(2-{[(3Z)-5-carboxypent-3-enoyl]sulfanyl}ethyl)amino]-3-oxopropyl}amino)-3-hydroxy-2,2-dimethyl-4-oxobutyl] dihydrogen diphosphate} ⇌ (E)-3,4-dehydroadipoyl-CoA  (cytosol)

531. _2_METHYLCITRATE_DEHYDRATASE_RXN
   (2S,3S)-2-hydroxybutane-1,2,3-tricarboxylic acid → Cis-2-Methylaconitate + H2O  (cytosol)
   Genes: G-10383 or G6199

532. _H2PTEROATESYNTH_RXN
   6-hydroxymethyl-dihydropterin pyrophosphate + 4-Aminobenzoate → 4-{[(2-amino-4-oxo-3,4,7,8-tetrahydropteridin-6-yl)methyl]amino}benzoate + Diphosphate  (cytosol)
   Genes: G-6819 or G-34502 or EG50011

533. _GLUTAMIDOTRANS_RXN
   5-[(5-phospho-1-deoxyribulos-1-ylamino)methylideneamino]-1-(5-phosphoribosyl)imidazole-4-carboxamide + L-Glutamine → H+ + L-Glutamate + D-erythro-1-(Imidazol-4-yl)glycerol 3-phosphate + 5-Amino-1-(5-Phospho-D-ribosyl)imidazole-4-carboxamide  (cytosol)
   Genes: EG10450 or EG10448 or AT4G26900 or G-219 or G-220

534. _IMIDPHOSDEHYD_RXN
   D-erythro-1-(Imidazol-4-yl)glycerol 3-phosphate → 3-(Imidazol-4-yl)-2-oxopropyl phosphate + H2O  (cytosol)
   Genes: G-211 or AT3G22425 or EG10445

535. _PRPPAMIDOTRANS_RXN
   5-Phospho-alpha-D-ribose 1-diphosphate + L-Glutamine + H2O → 5-Phospho-beta-D-ribosylamine + Diphosphate + L-Glutamate  (cytosol)
   Genes: YMR300C or HS05157 or EG10794

536. _NAD_SYNTH_GLN_RXN
   ATP + Deamino-NAD+ + L-Glutamine + H2O → H+ + L-Glutamate + AMP + Diphosphate + NAD+  (cytosol)
   Genes: YHR074W or HS10587 or EG10663

537. _GLUTAMINE__TRNA_LIGASE_RXN
   TRNA(Gln) + L-Glutamine + ATP ⇌ L-Glutaminyl-tRNA(Gln) + Diphosphate + AMP  (cytosol)
   Genes: G-10742 or EG10390

538. _RXN_19342
   cob(II)inamide + a ⇌ [corrinoid adenosyltranferase]-cob(II)inamide  (cytosol)
   Genes: G-10061 or G-11346

539. _RXN_19338
   2 [corrinoid adenosyltranferase]-cob(II)inamide + FADH2 ⇌ 2 [corrinoid adenosyltranferase]-cob(I)inamide + FAD + 2 H+  (cytosol)
   Genes: G-10061 or G-11346

540. _RXN_19343
   2 ATP + 2 [corrinoid adenosyltranferase]-cob(I)inamide → 2 5'-deoxy-5'-adenosylcobinamide + 2 a + 2 Inorganic triphosphate  (cytosol)
   Genes: G-10061 or G-11346

541. _RXN_16259
   (2S,3S,4R,5R,6R)-5-acetamido-6-({[({[(2R,3S,4R,5R)-5-(2,4-dioxo-3,4-dihydropyrimidin-1(2H)-yl)-3,4-dihydroxytetrahydrofuran-2-yl]methoxy}phosphinato)oxy]phosphinato}oxy)-3,4-dihydroxytetrahydro-2H-pyran-2-carboxylate ⇌ DZOGQXKQLXAPND-ALERELDYSA-N  (cytosol)
   Genes: G-10027

542. _RXN_13252
   UDP-N-acetyl-D-glucosamine → UDP-2-acetamido-2,6-dideoxy-alpha-D-xylo-hex-4-ulose + H2O  (cytosol)
   Genes: G-15102 or G-15121 or G-17659 or G-54972

543. _RXN_14769
   UDP-2-acetamido-2,6-dideoxy-alpha-D-xylo-hex-4-ulose + NADH + H+ ⇌ CPD-15648 + NAD+  (cytosol)
   Genes: G-17661

544. _RXN_14767
   UDP-2-acetamido-2,6-dideoxy-alpha-D-xylo-hex-4-ulose + NADH + H+ ⇌ CPD-15647 + NAD+  (cytosol)
   Genes: G-17660 or G-27203

545. _RXN_9998
   UDP-N-acetyl-D-glucosamine → UDP-2-acetamido-2,6-dideoxy-beta-L-arabino-hex-4-ulose + H2O  (cytosol)
   Genes: HP0840 or G-17655 or G-17668 or G-44216

546. _RXN_14759
   UDP-2-acetamido-2,6-dideoxy-beta-L-arabino-hex-4-ulose ⇌ UDP-2-acetamido-2,6-dideoxy-beta-L-lyxo-hex-4-ulose  (cytosol)
   Genes: G-17656 or G-17663

547. _RXN_14763
   UDP-2-acetamido-2,6-dideoxy-beta-L-lyxo-hex-4-ulose + NADH + H+ ⇌ CPD-15645 + NAD+  (cytosol)
   Genes: G-17663

548. _RXN_14764
   CPD-15645 ⇌ CPD-15646  (cytosol)
   Genes: G-17662

549. _RXN_14760
   UDP-2-acetamido-2,6-dideoxy-beta-L-lyxo-hex-4-ulose + NADH + H+ ⇌ INJACODUUNZJCO-GOGQOHCTSA-L + NAD+  (cytosol)
   Genes: G-17656

550. _RXN_14761
   INJACODUUNZJCO-GOGQOHCTSA-L ⇌ INJACODUUNZJCO-NAGKVERXSA-L  (cytosol)
   Genes: G-17657

551. _ASPARTATEKIN_RXN
   1-deoxy-1-(N6-lysino)-D-fructose + ATP → 4-Phospho-L-aspartate + ADP  (cytosol)
   Genes: G-55014 or G-4962 or G-4961 or G-5062 or G-5061 or G-5063 or AT3G02020 or G-58240 or BSU16760 or EG10590 or EG10998 or EG10550

552. _ASPARTATE_SEMIALDEHYDE_DEHYDROGENASE_RXN
   4-Phospho-L-aspartate + NADPH + H+ ⇌ L-Aspartate 4-semialdehyde + Phosphate + NADP+  (cytosol)
   Genes: G-55013 or G-5064 or AT1G14810 or G-12137 or G-58241 or EG10088

553. _RXN_11565
   L-Aspartate 4-semialdehyde + 1,3-DIAMINOPROPANE + NADPH + H+ → (2S)-2-ammonio-4-[(3-ammoniopropyl)ammonio]butanoate + NADP+ + H2O  (cytosol)
   Genes: G-12133 or G-55123

554. _RXN_9380
   H+ + (2S)-2-ammonio-4-[(3-ammoniopropyl)ammonio]butanoate → 1,7-diamino-4-azaheptane + CO2  (cytosol)
   Genes: G-10629 or G-12134 or G-12136

555. _HOMOSERDEHYDROG_RXN
   L-Aspartate 4-semialdehyde + NADH + H+ ⇌ L-Homoserine + NAD+  (cytosol)
   Genes: EG10590 or EG10998

556. _HOMOSERKIN_RXN
   L-Homoserine + ATP → H+ + O-Phospho-L-homoserine + ADP  (cytosol)
   Genes: G-80660 or G-1361 or G-11197 or EG10999

557. _THRESYN_RXN
   O-Phospho-L-homoserine + H2O → Phosphate + L-Threonine  (cytosol)
   Genes: G-11198 or EG11000

558. _RXN_15122
   L-Threonine → (2Z)-2-aminobut-2-enoic acid + H2O + H+  (cytosol)
   Genes: HS05952 or HS06616 or EG10990 or EG10493

559. _RXN_15121
   (2Z)-2-aminobut-2-enoic acid → 2-iminiobutanoate  (cytosol)
   Genes: HS05952 or HS06616 or EG10990 or EG10493 or G-44600 or G-6564 or YAL012W or EG10582 or HS04050

560. _RXN_15123
   2-iminiobutanoate + H2O + H+ → 2-Oxobutanoate + Ammonia  (cytosol)
   Genes: STM4458

561. _THREONINE__TRNA_LIGASE_RXN
   TRNA(Thr) + L-Threonine + ATP ⇌ L-Threonyl-tRNA(Thr) + Diphosphate + AMP  (cytosol)
   Genes: EG11001

562. _RXN_8626
   L-Threonine + ATP ⇌ L-Threonine O-3-phosphate + ADP + H+  (cytosol)
   Genes: G-80557 or G-80556 or G-10070

563. _41181_RXN
   L-Threonine O-3-phosphate + H+ → D-1-Aminopropan-2-ol O-phosphate + CO2  (cytosol)
   Genes: G-9854 or G-500 or G-80556

564. _THREODEHYD_RXN
   L-Threonine + NAD+ ⇌ L-2-Amino-3-oxobutanoate + NADH + H+  (cytosol)
   Genes: EG12293 or EG10993

565. _THREOSPON_RXN
   L-2-Amino-3-oxobutanoate + H+ → Aminoacetone + CO2  (cytosol)

566. _AMACETOXID_RXN
   Aminoacetone + H2O + O2 → Methylglyoxal + Ammonia + Hydrogen peroxide  (cytosol)
   Genes: EG13139

567. _RXN0_4281
   H+ + Methylglyoxal + NADPH ⇌ Acetol + NADP+  (cytosol)
   Genes: HS01502 or AT1G54870 or AT3G04000 or AT2G24190 or AT2G37770 or AT2G37760 or EG11648 or G7564 or G7558 or G7565 or G6967

568. _RXN_8632
   Acetol + NADH + H+ ⇌ (S)-Propane-1,2-diol + NAD+  (cytosol)
   Genes: HS01502 or EG11904

569. _PROPANEDIOL_DEHYDRATASE_RXN
   (S)-Propane-1,2-diol → Propanal + H2O  (cytosol)
   Genes: G-80415 or STM2040 or STM2041 or STM2042

570. _RXN_13198
   Propanal + NADH + H+ → 1-Propanol + NAD+  (cytosol)
   Genes: STM2052 or G3O-32155

571. _RXN_12736
   Propanal + CoA + NAD+ → Propanoyl-CoA + NADH + H+  (cytosol)
   Genes: G-14733 or G-14749 or G185E-7812 or STM2051

572. _L_ASPARTATE_OXID_RXN
   1-deoxy-1-(N6-lysino)-D-fructose + O2 → H+ + Iminoaspartate + Hydrogen peroxide  (cytosol)
   Genes: AT5G14760 or EG10631

573. _QUINOLINATE_SYNTHA_RXN
   Dihydroxyacetone phosphate + Iminoaspartate → Phosphate + Quinolinate + 2 H2O  (cytosol)
   Genes: AT5G50210 or EG10630

574. _QUINOPRIBOTRANS_RXN
   2 H+ + 5-Phospho-alpha-D-ribose 1-diphosphate + Quinolinate → CO2 + Nicotinate D-ribonucleotide + Diphosphate  (cytosol)
   Genes: YFR047C or G-9689 or G-9690 or AT2G01350 or HS02508 or EG11546

575. _DMBPPRIBOSYLTRANS_RXN
   Nicotinate D-ribonucleotide + 5,6-Dimethylbenzimidazole → N1-(5-Phospho-alpha-D-ribosyl)-5,6-dimethylbenzimidazole + Nicotinate + H+  (cytosol)
   Genes: G-10055 or G-10080 or G-44074 or G-44075

576. _NICOTINATEPRIBOSYLTRANS_RXN
   Nicotinate + 5-Phospho-alpha-D-ribose 1-diphosphate + ATP + H2O → Nicotinate D-ribonucleotide + Diphosphate + ADP + Phosphate  (cytosol)
   Genes: YOR209C or EG10742

577. _NICONUCADENYLYLTRAN_RXN
   Nicotinate D-ribonucleotide + ATP + H+ ⇌ Deamino-NAD+ + Diphosphate  (cytosol)
   Genes: YGR010W or YLR328W or HS10701 or HS08173 or HS08953 or G6350

578. _NAD_SYNTH_NH3_RXN
   Ammonia + ATP + Deamino-NAD+ → H+ + AMP + Diphosphate + NAD+  (cytosol)
   Genes: EG10663

579. _ASPARTATE__TRNA_LIGASE_RXN
   TRNA(Asp) + 1-deoxy-1-(N6-lysino)-D-fructose + ATP ⇌ L-Aspartyl-tRNA(Asp) + Diphosphate + AMP  (cytosol)
   Genes: G-10740 or G-10741 or EG10097

580. _ASPDECARBOX_RXN
   H+ + 1-deoxy-1-(N6-lysino)-D-fructose → Beta-Alanine + CO2  (cytosol)
   Genes: G-9457 or EG11747

581. _ASNSYNA_RXN
   ATP + 1-deoxy-1-(N6-lysino)-D-fructose + Ammonia ⇌ Diphosphate + AMP + L-Asparagine + H+  (cytosol)
   Genes: EG10092 or EG10091

582. _ASPARAGINE__TRNA_LIGASE_RXN
   TRNA(Asn) + L-Asparagine + ATP ⇌ L-Asparaginyl-tRNA(Asn) + Diphosphate + AMP  (cytosol)
   Genes: G-10743 or EG10094

583. _RXN_15741
   (1S)-1,4-anhydro-1-(4-hydroxyphenyl)-5-O-phosphonato-D-ribitol + 1-deoxy-1-(N6-lysino)-D-fructose + ATP ⇌ 4-(beta-D-ribofuranosyl)-N-succinylaminobenzene 5'-phosphate + ADP + Phosphate + 2 H+  (cytosol)
   Genes: G-34505

584. _ASPARTATE_RACEMASE_RXN
   1-deoxy-1-(N6-lysino)-D-fructose ⇌ Asp D  (cytosol)
   Genes: G-11869

585. _PHENYLALANINE__TRNA_LIGASE_RXN
   TRNA(Phe) + L-Phenylalanine + ATP ⇌ L-Phenylalanyl-tRNA(Phe) + Diphosphate + AMP  (cytosol)
   Genes: EG10710 or EG10709

586. _VALINE__TRNA_LIGASE_RXN
   TRNA(Val) + L-Valine + ATP ⇌ L-Valyl-tRNA(Val) + Diphosphate + AMP  (cytosol)
   Genes: EG11067

587. _4_HYDROXYPHENYLPYRUVATE_DIOXYGENASE_RXN
   3-(4-Hydroxyphenyl)pyruvate + O2 → CO2 + Homogentisate  (cytosol)
   Genes: G-2326 or G-9316 or G-10608

588. _HOMOGENTISATE_12_DIOXYGENASE_RXN
   O2 + Homogentisate → H+ + 4 Maleylacetoacetate  (cytosol)
   Genes: HS03728 or G-9320 or G-9323

589. _MALEYLACETOACETATE_ISOMERASE_RXN
   4 Maleylacetoacetate ⇌ 4 Fumarylacetoacetate  (cytosol)
   Genes: HS02114 or G-9327

590. _FUMARYLACETOACETASE_RXN
   H2O + 4 Fumarylacetoacetate → H+ + Fumarate + Acetoacetate  (cytosol)
   Genes: G-9329 or HS02536

591. _RXN_13179
   O-Phospho-4-hydroxy-L-threonine + NAD+ ⇌ 1-Amino-3-(phosphohydroxy)propan-2-one + CO2 + NADH  (cytosol)
   Genes: EG10691

592. _DIAMINOPIMEPIM_RXN
   LL-2,6-Diaminoheptanedioate → Meso-2,6-Diaminoheptanedioate  (cytosol)
   Genes: G-4881 or G-5086 or EG10209

593. _DIAMINOPIMDECARB_RXN
   Meso-2,6-Diaminoheptanedioate + H+ → L-Lysine + CO2  (cytosol)
   Genes: G-5081 or AT3G14390 or AT5G11880 or EG10549

594. _LYSINE__TRNA_LIGASE_RXN
   L-Lysine + TRNA(Lys) + ATP ⇌ L-Lysine-tRNA (Lys) + Diphosphate + AMP  (cytosol)
   Genes: EG10553 or EG10552

595. _LYSDECARBOX_RXN
   L-Lysine + H+ → 1,5-Diaminopentane + CO2  (cytosol)
   Genes: G-9554 or SCO2782 or G-11637 or G-11647 or G6094 or EG10131

596. _RXN0_5217
   1,5-Diaminopentane + S-Adenosylmethioninamine ⇌ H+ + N-3-aminopropyl-1,5-diaminopentane + 5-Methylthioadenosine  (cytosol)
   Genes: EG10963

597. _SPERMIDINESYN_RXN
   Putrescine + S-Adenosylmethioninamine ⇌ H+ + Spermidine + 5-Methylthioadenosine  (cytosol)
   Genes: G-275 or HS04027 or YPR069C or EG10963

598. _DIAMINOPIMELATE_DEHYDROGENASE_RXN
   (2S)-2-amino-6-oxoheptanedioic acid + Ammonia + NADPH + H+ ⇌ Meso-2,6-Diaminoheptanedioate + NADP+ + H2O  (cytosol)
   Genes: G-5087 or G-5101

599. _RXN_15004
   LysW-L-ornithine + H2O → Ornithine + LysW-C-Terminal-L-Glutamate  (cytosol)
   Genes: G-17816

600. _ORNITHINE_RACEMASE_RXN
   Ornithine ⇌ Orn D  (cytosol)
   Genes: G-11574 or G-58279

601. _ORNMUTST_RXN
   Orn D ⇌ (2R,4S)-2,4-diaminopentanoate  (cytosol)
   Genes: G-9592 or G-9593

602. _24_DIAMINOPENTANOATE_DEHYDROGENASE_RXN
   (2R,4S)-2,4-diaminopentanoate + H2O + NAD+ ⇌ (2R)-2-amino-4-oxopentanoate + Ammonia + NADH + H+  (cytosol)
   Genes: G-11571

603. _AKPTHIOL_RXN
   CoA + (2R)-2-amino-4-oxopentanoate → Acetyl-CoA + D-Alanine  (cytosol)
   Genes: G-11572 or G-11573

604. _DALADALALIG_RXN
   ATP + 2 D-Alanine ⇌ ADP + D-Alanyl-D-alanine + H+ + Phosphate  (cytosol)
   Genes: G185E-7236 or G-11847 or EG10214 or EG10213

605. _RXN0_5227
   CPD0-1082 + H2O ⇌ (2S,6R)-2-azaniumyl-6-{[(4R)-4-{[(2S)-2-azaniumylpropanoyl]amino}-4-carboxylatobutanoyl]amino}heptanedioate + D-Alanine  (cytosol)
   Genes: G-55110 or G7147 or G6621

606. _RXN_18014
   ATP + D-Alanine + D-alanine-carrier-protein ⇌ D-Ala-DltC + AMP + Diphosphate  (cytosol)
   Genes: G-44720 or G-44690 or BSU38500 or G-44671 or G-63040

607. _ORNDECARBOX_RXN
   H+ + Ornithine → CO2 + Putrescine  (cytosol)
   Genes: G-19 or HS03935 or G-11436 or G-11437 or G-11438 or YKL184W or EG10964 or EG10961

608. _RXN0_5114
   O-Phospho-L-serine + H2O → L-Serine + Phosphate  (cytosol)
   Genes: AT1G18640 or HS07370 or EG10727 or EG11934 or EG10945

609. _SERINE__TRNA_LIGASE_RXN
   TRNA(Ser) + L-Serine + ATP ⇌ L-Seryl-tRNA(Ser) + Diphosphate + AMP  (cytosol)
   Genes: G-11404 or EG10947

610. _RXN0_2382
   L-Serine + Indole → L-Tryptophan + H2O  (cytosol)
   Genes: G-234 or G-2603 or G-2622 or AT5G54810 or AT5G38530 or EG11025

611. _RXN_8665
   L-Tryptophan + O2 → L Formylkynurenine  (cytosol)
   Genes: HS05502 or HS07771 or YJR078W or G-5762 or G-44210

612. _ARYLFORMAMIDASE_RXN
   L Formylkynurenine + H2O → L Kynurenine + Formate + H+  (cytosol)
   Genes: G-5761 or YJL060W or G-11450 or G-44209

613. _KYNURENINE_3_MONOOXYGENASE_RXN
   L Kynurenine + O2 + NADPH + H+ → 3 Hydroxy L kynurenine + H2O + NADP+  (cytosol)
   Genes: YBL098W or HS04082 or G-44444

614. _3_HYDROXY_KYNURENINASE_RXN
   3 Hydroxy L kynurenine + H2O → H+ + 3 Hydroxyanthranilate + L-Alanine  (cytosol)
   Genes: YLR231C or G-11454 or HS03952

615. _113116_RXN
   3 Hydroxyanthranilate + O2 → (E,E)-2-amino-3-(3-oxoprop-1-enyl)but-2-enedioate  (cytosol)
   Genes: YJR025C or G-10161 or HS08749 or G-12004

616. _RXN_5721
   (E,E)-2-amino-3-(3-oxoprop-1-enyl)but-2-enedioate → Quinolinate + H2O + H+  (cytosol)

617. _AMINO_CARBOXYMUCONATE_SEMIALDEHYDE_RXN
   (E,E)-2-amino-3-(3-oxoprop-1-enyl)but-2-enedioate + H+ → (2Z,4E)-2-amino-6-oxohexa-2,4-dienoate + CO2  (cytosol)
   Genes: G-10162 or HS14455 or G-12005

618. _12132_RXN
   (2Z,4E)-2-amino-6-oxohexa-2,4-dienoate + NAD+ + H2O → 2-Aminomuconate + NADH + 2 H+  (cytosol)
   Genes: G-10140 or G-10163 or G-11250 or G-10158 or HS04229

619. _35995_RXN
   H2O + 2-Aminomuconate → (3E)-2-oxohex-3-enedioic acid + Ammonia  (cytosol)
   Genes: G-10164 or G-11251

620. _41177_RXN
   (3E)-2-oxohex-3-enedioic acid + H+ → (2Z)-2-hydroxypenta-2,4-dienoic acid + CO2  (cytosol)
   Genes: G-9773 or G-10165 or G-11252 or G-11545 or G-11246

621. _2_OXOPENT_4_ENOATE_HYDRATASE_RXN
   (2Z)-2-hydroxypenta-2,4-dienoic acid + H2O → (4S)-4-hydroxy-2-ketopentanoate  (cytosol)
   Genes: G-2483 or G-519 or G-8867 or G-11247 or G-15004 or M013

622. _KYNURENINASE_RXN
   L Kynurenine + H2O → H+ + L-Alanine + Anthranilate  (cytosol)
   Genes: G-5485 or G-11454 or HS03952

623. _RXN_10724
   Anthranilate + O2 + FADH2 → H+ + 3 Hydroxyanthranilate + H2O + FAD  (cytosol)
   Genes: G-12003

624. _TRYPTOPHAN__TRNA_LIGASE_RXN
   L-Tryptophan + TRNA(Trp) + ATP ⇌ AMP + Diphosphate + L-Tryptophanyl-tRNA(Trp)  (cytosol)
   Genes: EG11030

625. _RXN_961
   D-Ribulose 1,5-bisphosphate + O2 → 2-Phosphoglycolate + 3-Phospho-D-glycerate + 2 H+  (cytosol)
   Genes: AT5G38430 or AT1G67090 or AT5G38410 or ATCG00490 or AT5G38420 or G-526 or G-527

626. _GPH_RXN
   2-Phosphoglycolate + H2O → Glycolate + Phosphate  (cytosol)
   Genes: AT5G47760 or AT5G36790 or AT5G36700 or EG10727 or EG11871

627. _RXN_969
   Glycolate + O2 → Glyoxylate + Hydrogen peroxide  (cytosol)
   Genes: AT3G14420

628. _RIBULP3EPIM_RXN
   D-Xylulose 5-phosphate ⇌ D-Ribulose 5-phosphate  (cytosol)
   Genes: G-394 or G-164 or G-7583 or M004

629. _DARAB5PISOM_RXN
   D-Ribulose 5-phosphate ⇌ D-Arabinose 5-phosphate  (cytosol)
   Genes: AT3G54690 or EG10973 or G7662

630. _RXN_16804
   D-Arabinose 5-phosphate ⇌ 5-O-phosphonato-D-arabinofuranose  (cytosol)

631. _R10_RXN
   D-Ribulose 5-phosphate + Formaldehyde → CPD-26  (cytosol)
   Genes: G-3184 or G-3185 or G-3201 or G-44608

632. _R12_RXN
   CPD-26 ⇌ Beta-D-Fructose 6-phosphate  (cytosol)
   Genes: G-3202 or G-3203 or G-44608

633. _PGLUCISOM_RXN
   D-Glucose 6-phosphate ⇌ Beta-D-Fructose 6-phosphate  (cytosol)
   Genes: G-1641 or AT4G24620 or G-9931 or G-9935 or HS02693 or G-196 or G-14846 or YBR196C or G-9170 or G-12037 or G-3205 or G185E-5101 or G-58750 or EG10702

634. _6PFRUCTPHOS_RXN
   ATP + Beta-D-Fructose 6-phosphate → H+ + ADP + 1,6-di-O-phosphono-beta-D-fructofuranose  (cytosol)
   Genes: G-15965 or G-197 or G-9934 or HS06881 or HS07832 or HS00894 or G-17785 or YMR205C or YGR240C or EG10699 or EG10700

635. _F16BDEPHOS_RXN
   1,6-di-O-phosphono-beta-D-fructofuranose + H2O → Beta-D-Fructose 6-phosphate + Phosphate  (cytosol)
   Genes: G-405 or G-11888 or AT1G43670 or AT3G54050-WS or HS09189 or HS05462 or EG10727 or EG11239 or EG11245 or EG11517 or EG10283

636. _2TRANSKETO_RXN
   Beta-D-Fructose 6-phosphate + Glyceraldehyde 3-phosphate ⇌ D-Erythrose 4-phosphate + D-Xylulose 5-phosphate  (cytosol)
   Genes: G-404 or G-165 or EG12100 or EG11427

637. _TRANSALDOL_RXN
   Sedoheptulose 7-phosphate + Glyceraldehyde 3-phosphate ⇌ Beta-D-Fructose 6-phosphate + D-Erythrose 4-phosphate  (cytosol)
   Genes: EG11556

638. _ERYTH4PDEHYDROG_RXN
   D-Erythrose 4-phosphate + NAD+ + H2O → 4-Phospho-D-erythronate + NADH + 2 H+  (cytosol)
   Genes: EG10368

639. _ERYTHRON4PDEHYDROG_RXN
   4-Phospho-D-erythronate + NAD+ ⇌ H+ + 2-Oxo-3-hydroxy-4-phosphobutanoate + NADH  (cytosol)
   Genes: G0-9461

640. _DAHPSYN_RXN
   Phosphoenolpyruvate + D-Erythrose 4-phosphate + H2O → 2-Dehydro-3-deoxy-D-arabino-heptonate 7-phosphate + Phosphate  (cytosol)
   Genes: G-279 or EG10078 or EG10080 or EG10079

641. _3_DEHYDROQUINATE_SYNTHASE_RXN
   2-Dehydro-3-deoxy-D-arabino-heptonate 7-phosphate → 3-Dehydroquinate + Phosphate  (cytosol)
   Genes: EG10074 or YDR127W or G-280

642. _3_DEHYDROQUINATE_DEHYDRATASE_RXN
   3-Dehydroquinate ⇌ H2O + 3-Dehydroshikimate  (cytosol)
   Genes: G-281 or G-32 or G-11731 or G-11160 or YDR127W or G-11730 or G-11738 or AT3G06350 or EG10076

643. _SHIKIMATE_5_DEHYDROGENASE_RXN
   H+ + 3-Dehydroshikimate + NADPH → Shikimate + NADP+  (cytosol)
   Genes: G-282 or YDR127W or AT3G06350 or G-34510 or EG10077

644. _SHIKIMATE_KINASE_RXN
   Shikimate + ATP → H+ + Shikimate 5-phosphate + ADP  (cytosol)
   Genes: G-283 or YDR127W or AT2G21940 or AT4G39540 or G-34509 or EG10081 or EG10082

645. _RXN_8771
   Reduced FMN + O2 ⇌ 5,6-Dimethylbenzimidazole + D-Erythrose 4-phosphate + 2,4,5,6-pyrimidinetetrol  (cytosol)
   Genes: G-10023

646. _FRUCTOSE_6_PHOSPHATE_PHOSPHOKETOLASE_RXN
   Phosphate + Beta-D-Fructose 6-phosphate → H2O + D-Erythrose 4-phosphate + Acetyl phosphate  (cytosol)
   Genes: G-9716 or G-9717 or G-9941

647. _MANNPISOM_RXN
   Beta-D-Fructose 6-phosphate ⇌ D-mannopyranose 6-phosphate  (cytosol)
   Genes: G-10181 or G-10182 or G-58750 or EG10566

648. _PHOSMANMUT_RXN
   D-mannopyranose 6-phosphate ⇌ 1-O-phosphono-alpha-D-mannopyranose  (cytosol)
   Genes: G-151 or G-10180 or AT2G45790 or G-43921 or EG10162

649. _27713_RXN
   H+ + 1-O-phosphono-alpha-D-mannopyranose + GTP ⇌ GDP-D-mannose + Diphosphate  (cytosol)
   Genes: AT2G39770 or G-10182 or G-10184 or G-10181 or EG10161

650. _GDPMANDEHYDRA_RXN
   GDP-D-mannose → GDP-4-dehydro-6-deoxy-D-mannose + H2O  (cytosol)
   Genes: AT3G51160 or G-9848 or G-9852 or G-10340 or G-10345 or G-43700 or EG11787

651. _GDP_6_DEOXY_D_TALOSE_4_DEHYDROGENASE_RXN
   GDP-4-dehydro-6-deoxy-D-mannose + NADH + H+ ⇌ GDP-6-deoxy-D-talose + NAD+  (cytosol)
   Genes: G-10341

652. _GDP_4_DEHYDRO_D_RHAMNOSE_REDUCTASE_RXN
   GDP-4-dehydro-6-deoxy-D-mannose + NADH + H+ ⇌ GDP-6-deoxy-D-mannose + NAD+  (cytosol)
   Genes: G-9851 or G-9853